A KEGG organism pathway
Organism: Mycobacterium tuberculosis 7199-99 (Prokaryotes > Bacteria > Actinomycetota > Mycobacterium)
Projected from a reference pathway through KEGG orthologs, so not all of it need apply to this organism.
Only part of this genome's gene assignments is listed here.

Reactions
D-Glucose 1-phosphate => dTDP-glucose. dTTP + D-Glucose 1-phosphate <=> Diphosphate + dTDP-glucose (R02328, EC 2.7.7.24). Catalysed by glucose-1-phosphate thymidylyltransferase: MT7199_0340.
dTDP-glucose => dTDP-4-oxo-6-deoxy-D-glucose. dTDP-glucose <=> dTDP-4-oxo-6-deoxy-D-glucose + H2O (R06513, EC 4.2.1.46). Catalysed by dTDP-glucose 4,6-dehydratase: MT7199_3512, MT7199_3853.

The pathway described above: Acarbose and validamycin biosynthesis - Mycobacterium tuberculosis 7199-99
KEGG pathway mtub00525
Class: Metabolism > Biosynthesis of other secondary metabolites
